One subsystem of AUG15_reduced_model_CF_ZeLa_P8_Bio145 (LewisLabUCSD/iCHO3K), a genome-scale metabolic model of an organism or community that the file does not name: 50 reactions and 103 genes.

- h2o + 1-phosphatidyl-1d-myo-inositol 5-phosphate(3-) -> phosphate + 1-phosphatidyl-1d-myo-inositol(1-) in the Golgi apparatus. Phosphatidylinositol-3, 4, 5-Trisphosphate 3-Phosphatase, encoded by LOC100753123 or Pten.
- udp-n-acetyl-d-glucosamine + 1-phosphatidyl-1d-myo-inositol(1-) -> H+ + udp c9h11n2o12p2 + 6-(n-acetyl-alpha-d-glucosaminyl)-1-phosphatidyl-1d-myo-inositol(1-) in the endoplasmic reticulum. Phosphatidylinositol N-Acetylglucosaminyltransferase, encoded by Pigq or Pigh or Pigc or Pyurf or Piga or LOC100769454 or Pigy.
- h2o + 6-(n-acetyl-alpha-d-glucosaminyl)-1-phosphatidyl-1d-myo-inositol(1-) -> acetate + 6-(alpha-d-glucosaminyl)-1-phosphatidyl-1d-myo-inositol in the endoplasmic reticulum. N-Acetylglucosaminylphosphatidylinositol Deacetylase, encoded by Pigl.
- palmitoyl-coa (n-c16:0coa) + 6-(alpha-d-glucosaminyl)-1-phosphatidyl-1d-myo-inositol -> CoA + glucosaminyl-acylphosphatidylinositol in the endoplasmic reticulum. HMR_7187, encoded by Pigw.
- d-glucose 6-phosphate -> 1d-myo-inositol 1-phosphate(2-) in the cytosol. Myo-Inositol-1-Phosphate Synthase (EC 5.5.1.4), encoded by Isyna1.
- h2o + 1d-myo-inositol 1-phosphate(2-) -> phosphate + myo-inositol in the cytosol. myo-inositol 1-phosphatase (EC 3.1.3.25), encoded by Impa1 or Impa2 or Mtmr1 or Mtmr2.
- d-glucose 6-phosphate -> 1d-myo-inositol 3-phosphate(2-) in the cytosol. 1D-Myo-Inositol-3-Phosphate Lyase (Isomerizing) (EC 5.5.1.4), encoded by Isyna1.
- h2o + 1d-myo-inositol 3-phosphate(2-) -> phosphate + myo-inositol in the cytosol. myo-inositol 3-phosphatase (EC 3.1.3.25), encoded by Impa1 or Impa2.
- h2o + 1-phosphatidyl-1d-myo-inositol 3-phosphate(3-) -> phosphate + 1-phosphatidyl-1d-myo-inositol(1-) in the nucleus. phosphatidylinositol-3-phosphate 3-phosphatase, nuclear, encoded by Pten.
- atp c10h12n5o13p3 + 1-phosphatidyl-1d-myo-inositol(1-) -> H+ + adp c10h12n5o10p2 + 1-phosphatidyl-1d-myo-inositol 5-phosphate(3-) in the nucleus. phosphatidylinositol 5-kinase, nuclear, encoded by Pip5k1a or Pip5k1c or LOC100750926.
- h2o + 1-phosphatidyl-1d-myo-inositol 3,5-bisphosphate(5-) -> phosphate + 1-phosphatidyl-1d-myo-inositol 3-phosphate(3-) in the cytosol. HMR 6545, encoded by Mtmr7 or Phpt1 or Mtmr1 or Mtmr2 or Tns2 or Nt5dc3 or Fig4 or Plppr5 or Nt5c or Sgpp1 or Ctdspl2 or Ptprq or Mtmr6 or Dusp11 or Ptpdc1 or Plpp7 or Sgpp2 or Mtmr14 or Inppl1 or Pmpca or Inpp5f or Nt5m or Plpp6 or Sacm1l or LOC100758361.
- atp c10h12n5o13p3 + 1-phosphatidyl-1d-myo-inositol 3-phosphate(3-) -> H+ + adp c10h12n5o10p2 + 1-phosphatidyl-1d-myo-inositol 3,4-bisphosphate(5-) in the cytosol. phosphatidylinositol 3-phosphate 4-kinase, encoded by LOC100750926 or Pip5k1a or Pip5k1c or Pip4k2b or Pip4k2a.
- h2o + 1-phosphatidyl-1d-myo-inositol 3,4-bisphosphate(5-) -> phosphate + 1-phosphatidyl-1d-myo-inositol 4-phosphate(3-) in the cytosol. Phosphatidylinositol-3, 4, 5-Trisphosphate 3-Phosphatase (EC 3.1.3.64, 3.1.3.67), encoded by Pten or LOC100753123.
- atp c10h12n5o13p3 + 1-phosphatidyl-1d-myo-inositol 4-phosphate(3-) -> H+ + adp c10h12n5o10p2 + 1-phosphatidyl-1d-myo-inositol 3,4-bisphosphate(5-) in the cytosol. phosphatidylinositol 4-phosphate 3-kinase, encoded by ((Pik3ca or Pik3cb or Pik3cd) and (Pik3r1 or Pik3r2 or LOC100774067)) or (Pik3cg and (Pik3r5 or Pik3r6)) or Pik3c2g or Pik3c2a or Pik3c2b.
- atp c10h12n5o13p3 + 1-phosphatidyl-1d-myo-inositol 3,4-bisphosphate(5-) -> H+ + adp c10h12n5o10p2 + 1-phosphatidyl-1d-myo-inositol 3,4,5-trisphosphate(7-) in the cytosol. phosphatidylinositol 3,4-bisphosphate 5-kinase, encoded by LOC100750926 or Pip5k1a or Pip5k1c.
- h2o + 1-phosphatidyl-1d-myo-inositol 3,4,5-trisphosphate(7-) -> phosphate + 1-phosphatidyl-1d-myo-inositol 3,5-bisphosphate(5-) in the cytosol. Phosphatidylinositol-3, 4, 5-Trisphosphate 3-Phosphatase, encoded by LOC100753123 or Pten.
- atp c10h12n5o13p3 + 1-phosphatidyl-1d-myo-inositol 3,5-bisphosphate(5-) -> H+ + adp c10h12n5o10p2 + 1-phosphatidyl-1d-myo-inositol 3,4,5-trisphosphate(7-) in the cytosol. 1-Phosphatidylinositol-4-Phosphate 5-Kinase, encoded by LOC100750926 or Pip5k1a or Pip5kl1 or Pip5k1c.
- h2o + 1-phosphatidyl-1d-myo-inositol 3,4,5-trisphosphate(7-) -> phosphate + phosphatidylinositol 4,5-bisphosphate in the cytosol. phosphatidylinositol-3,4,5-trisphosphate 3-phosphatase, encoded by Pten or LOC100753123.
- atp c10h12n5o13p3 + phosphatidylinositol 4,5-bisphosphate -> H+ + adp c10h12n5o10p2 + 1-phosphatidyl-1d-myo-inositol 3,4,5-trisphosphate(7-) in the cytosol. phosphatidylinositol 4,5-bisphosphate 3-kinase, encoded by (Pik3ca or Pik3cb or Pik3cd) and (Pik3r1 or Pik3r2 or LOC100774067).
- h2o + 1-phosphatidyl-1d-myo-inositol 3,4,5-trisphosphate(7-) -> phosphate + 1-phosphatidyl-1d-myo-inositol 3,4-bisphosphate(5-) in the cytosol. phosphatidylinositol-3,4,5-trisphosphate 5-phosphatase, encoded by Inpp5b or Inpp5j or Inpp5d or Inppl1 or Synj2 or Inpp5e or Synj1 or Inpp5j or Synj1 or Inpp5a.
- h2o + phosphatidylinositol 4,5-bisphosphate -> phosphate + 1-phosphatidyl-1d-myo-inositol 5-phosphate(3-) in the cytosol. phosphatidylinositol-4,5-bisphosphate 4-phosphatase, encoded by Pip4p1 or Pip4p2.
- h2o + 1-phosphatidyl-1d-myo-inositol 5-phosphate(3-) -> phosphate + 1-phosphatidyl-1d-myo-inositol(1-) in the cytosol. Phosphatidylinositol-3, 4, 5-Trisphosphate 3-Phosphatase, encoded by LOC100753123 or Pten.
- atp c10h12n5o13p3 + 1-phosphatidyl-1d-myo-inositol(1-) -> H+ + adp c10h12n5o10p2 + 1-phosphatidyl-1d-myo-inositol 3-phosphate(3-) in the cytosol. phosphatidylinositol 3-kinase, encoded by ((Pik3ca or Pik3cb or Pik3cd) and (Pik3r1 or Pik3r2 or LOC100774067)) or (Pik3cg and (Pik3r5 or Pik3r6)) or (Pik3c3 and Pik3r4) or Pik3c2g or Pik3c2a or Pik3c2b.
- atp c10h12n5o13p3 + 1-phosphatidyl-1d-myo-inositol 3-phosphate(3-) -> H+ + adp c10h12n5o10p2 + 1-phosphatidyl-1d-myo-inositol 3,5-bisphosphate(5-) in the cytosol. phosphatidylinositol 3-phosphate 5-kinase, encoded by LOC100750926 or Pip5k1c or Pip5k1a or Pikfyve.
- atp c10h12n5o13p3 + 1-phosphatidyl-1d-myo-inositol(1-) -> H+ + adp c10h12n5o10p2 + 1-phosphatidyl-1d-myo-inositol 5-phosphate(3-) in the cytosol. phosphatidylinositol 5-kinase, encoded by Pip5k1a or Pip5k1c or LOC100750926.
- atp c10h12n5o13p3 + 1-phosphatidyl-1d-myo-inositol 5-phosphate(3-) -> H+ + adp c10h12n5o10p2 + 1-phosphatidyl-1d-myo-inositol 3,5-bisphosphate(5-) in the cytosol. phosphatidylinositol-5-phosphate 3-kinase, encoded by (Pik3r1 and Pik3cb) or (Pik3r5 and Pik3cg) or (Pik3r1 and Pik3ca) or Pik3c2b or Pik3c2a or (Pik3cd and Pik3r2) or (Pik3r2 and Pik3cb) or Pik3c2g or (Pik3ca and LOC100774067) or Pik3cg or (Pik3cb and LOC100774067) or (Pik3cd and Pik3r1) or (Pik3r2 and Pik3ca) or Pik3c3 or (Pik3cd and LOC100774067).
- atp c10h12n5o13p3 + 1-phosphatidyl-1d-myo-inositol 5-phosphate(3-) -> H+ + adp c10h12n5o10p2 + phosphatidylinositol 4,5-bisphosphate in the cytosol. phosphatidylinositol-5-phosphate 4-kinase, encoded by Pip4k2c or Pip4k2a or Pip4k2b.
- h2o + phosphatidylinositol 4,5-bisphosphate -> phosphate + 1-phosphatidyl-1d-myo-inositol 4-phosphate(3-) in the cytosol. phosphatidylinositol-4,5-bisphosphate 5-phosphatase, encoded by Inpp5b or Synj1 or Inpp5e or Inpp5j or Inpp5k or Synj2 or Ocrl.
- h2o + 1-phosphatidyl-1d-myo-inositol 4-phosphate(3-) -> H+ + Diacylglycerol + 1d-myo-inositol 1,4-bisphosphate in the cytosol. phosphatidylinositol 4-phosphate phospholipase C, encoded by Plcz1 or Plcd3 or Plcxd2 or Plcd1 or Plce1 or Plcg2 or Plcb4 or Plcb1 or Plcb3 or Plcg1 or Plcl1 or Plcb2 or Plch2 or Plch1 or Plcd4.
- h2o + 1d-myo-inositol 1,4-bisphosphate -> phosphate + 1d-myo-inositol 4-phosphate(2-) in the cytosol. inositol-1,4-bisphosphate 1-phosphatase (EC 3.1.3.57), encoded by LOC100755639 or Inpp1.
- h2o + 1d-myo-inositol 4-phosphate(2-) -> phosphate + myo-inositol in the cytosol. myo-inositol 4-phosphatase (EC 3.1.3.25), encoded by Impa1 or Impa2.
- h2o + phosphatidylinositol 4,5-bisphosphate -> H+ + Diacylglycerol + 1d myo inositol 1 4 5 trisphosphate c6h9o15p3 in the cytosol. phosphatidylinositol 4,5-bisphosphate phospholipase C, encoded by Plcz1 or Plcd3 or Plcxd2 or Plch1 or Plce1 or Plcg2 or Plcb4 or Plcb1 or Plcb3 or Plcg1 or Plcl1 or Plcd4 or Plcb2 or Plch2 or Plcd1.
- atp c10h12n5o13p3 + 1d myo inositol 1 4 5 trisphosphate c6h9o15p3 -> H+ + adp c10h12n5o10p2 + 1d myo inositol 1 3 4 5 tetrakisphosphate c6h8o18p4 in the cytosol. inositol-1,4,5-trisphosphate 3-kinase, encoded by Itpka or Itpkc or Itpkb.
- h2o + 1d myo inositol 1 3 4 5 tetrakisphosphate c6h8o18p4 -> phosphate + 1d myo inositol 1 4 5 trisphosphate c6h9o15p3 in the cytosol. D-Myo-Inositol 1, 3, 4, 5-Tetrakisphosphate 3-Phosphohydrolase, encoded by Minpp1.
- h2o + 1d myo inositol 1 4 5 trisphosphate c6h9o15p3 -> phosphate + 1d-myo-inositol 1,4-bisphosphate in the cytosol. inositol-1,4,5-trisphosphate 5-phosphatase, encoded by Inpp5d or Synj1 or Inppl1 or Inpp5j or Synj1 or Inpp5j or Inpp5b or Inpp5e or Inpp5a.
- h2o + 1d myo inositol 1 3 4 5 tetrakisphosphate c6h8o18p4 -> phosphate + 1d-myo-inositol 1,3,4-trisphosphate in the cytosol. inositol-1,3,4,5-trisphosphate 5-phosphatase, encoded by Inpp5d or Synj1 or Inppl1 or Inpp5j or Synj1 or Inpp5j or Inpp5b or Inpp5e or Inpp5a.
- atp c10h12n5o13p3 + 1d-myo-inositol 1,3,4-trisphosphate -> H+ + adp c10h12n5o10p2 + 1d myo inositol 1 3 4 5 tetrakisphosphate c6h8o18p4 in the cytosol. ATP:1D-Myo-Inositol-1, 3, 4-Trisphosphate 5-Phosphotransferase, encoded by Itpk1.
- h2o + 1-phosphatidyl-1d-myo-inositol(1-) -> H+ + Diacylglycerol + 1d-myo-inositol 1-phosphate(2-) in the cytosol. phosphatidylinositol phospholipase C, encoded by Plcb1 or Plcg2 or Plch1 or Plcd3 or Plcz1 or Plcd4 or Plch2 or Plcg1 or Plce1 or Plcxd2 or Plcb4 or Plcb3 or Plcl1 or Plcb2 or Plcd1.
- atp c10h12n5o13p3 + Phytic acid -> H+ + adp c10h12n5o10p2 + 5 diphosphoinositol pentakisphosphate c6h6o27p7 in the cytosol. ATP:1D-Myo-Inositol-Hexakisphosphate 5-Phosphotransferase, encoded by Ip6k2 or Ppip5k2 or Ip6k3 or Ppip5k1 or Ip6k1.
- atp c10h12n5o13p3 + h2o + 5 diphosphoinositol pentakisphosphate c6h6o27p7 -> diphosphate + adp c10h12n5o10p2 + Phytic acid in the cytosol. ATP:1D-Myo-Inositol-5-Diphosphate-Pentakisphosphate Phosphotransferase, encoded by Ppip5k2 or Ppip5k1.
- h2o + Phytic acid -> H+ + phosphate + myo-inositol 1,3,4,5,6-pentakisphosphate(10-) in the cytosol. inositol-1,2,3,4,5,6-hexaphosphate 2-phosphatase, encoded by Ip6k3 or Ip6k1 or LOC100758392 or Nudt4 or LOC103158569.
- atp c10h12n5o13p3 + myo-inositol 1,3,4,5,6-pentakisphosphate(10-) -> adp c10h12n5o10p2 + Phytic acid in the cytosol. inositol-1,3,4,5,6-pentakisphosphate 2-kinase, encoded by Ippk.
- h2o + 5 diphosphoinositol pentakisphosphate c6h6o27p7 -> phosphate + Phytic acid in the cytosol. 5-diphosphoinositol-1,2,3,4,6-pentakisphosphate diphosphohydrolase (EC 3.6.1.52), encoded by LOC100758392 or Nudt4 or LOC103158569 or Ip6k3 or Ip6k1.
- atp c10h12n5o13p3 + Phytic acid -> H+ + adp c10h12n5o10p2 + 5 diphosphoinositol pentakisphosphate c6h6o27p7 in the nucleus. inositol hexakisphosphate kinase, nuclear (EC 2.7.4.21), encoded by Ip6k2 or Ip6k3 or Ip6k1.
- h2o + 5 diphosphoinositol pentakisphosphate c6h6o27p7 -> phosphate + Phytic acid in the nucleus. 5-diphosphoinositol-1,2,3,4,6-pentakisphosphate diphosphohydrolase, nuclear (EC 3.6.1.52), encoded by Ip6k2 or Ip6k1 or Ip6k3 or Nudt4 or LOC100758392 or LOC103158569.
- h2o + Phytic acid -> H+ + phosphate + myo-inositol 1,3,4,5,6-pentakisphosphate(10-) in the nucleus. diphosphoinositol-1,3,4,6-tetrakisphosphate diphosphohydrolase, nucleus, encoded by Ip6k3 or Ip6k2 or Ip6k1 or LOC100758392 or LOC103158569.
- h2o + 1-phosphatidyl-1d-myo-inositol 3,4,5-trisphosphate(7-) -> phosphate + phosphatidylinositol 4,5-bisphosphate in the nucleus. phosphatidylinositol-3,4,5-trisphosphate 3-phosphatase, nuclear, encoded by Pten.
- atp c10h12n5o13p3 + phosphatidylinositol 4,5-bisphosphate -> H+ + adp c10h12n5o10p2 + 1-phosphatidyl-1d-myo-inositol 3,4,5-trisphosphate(7-) in the nucleus. phosphatidylinositol 4,5-bisphosphate 3-kinase, nuclear, no gene assigned.
- h2o + 1-phosphatidyl-1d-myo-inositol 3,4-bisphosphate(5-) -> phosphate + 1-phosphatidyl-1d-myo-inositol 4-phosphate(3-) in the nucleus. phosphatidylinositol-3,4-bisphosphate 3-phosphatase, nuclear, encoded by Pten.
- atp c10h12n5o13p3 + 1-phosphatidyl-1d-myo-inositol 4-phosphate(3-) -> H+ + adp c10h12n5o10p2 + 1-phosphatidyl-1d-myo-inositol 3,4-bisphosphate(5-) in the nucleus. phosphatidylinositol 4-phosphate 3-kinase, nuclear, no gene assigned.

Genes: Mtmr7, Phpt1, Mtmr1, Mtmr2, Tns2, Nt5dc3, Fig4, Plppr5, Nt5c, Sgpp1, Ctdspl2, Ptprq, Mtmr6, Dusp11, Ptpdc1, Plpp7, Sgpp2, Mtmr14, Inppl1, Pmpca, Inpp5f, Nt5m, Plpp6, Sacm1l, LOC100758361, LOC100753123, Pten, Minpp1, Itpk1, LOC100750926, Pip5k1a, Pip5kl1, Pip5k1c, Pigq, Pigh, Pigc, Pyurf, Piga, LOC100769454, Pigy, Pigl, Pigw, Ip6k2, Ppip5k2, Ip6k3, Ppip5k1, Ip6k1, LOC100758392, Nudt4, LOC103158569, Ippk, Inpp5d, Synj1, Inpp5j, Inpp5b, Inpp5e, Inpp5a, Itpka, Itpkc, Itpkb, LOC100755639, Inpp1, Impa1, Impa2, Isyna1, Synj2, Pip4k2b, Pip4k2a, Pikfyve, Pik3ca, Pik3cb, Pik3cd, Pik3r1, Pik3r2, LOC100774067, Pip4p1, Pip4p2, Inpp5k, Ocrl, Plcz1, Plcd3, Plcxd2, Plch1, Plce1, Plcg2, Plcb4, Plcb1, Plcb3, Plcg1, Plcl1, Plcd4, Plcb2, Plch2, Plcd1, Pik3cg, Pik3r5, Pik3r6, Pik3c2g, Pik3c2a, Pik3c2b, Pik3c3, Pip4k2c, Pik3r4

Subsystem: INOSITOL PHOSPHATE METABOLISM